BU (cumbof/muODE): pyrimidine deoxyribonucleosides salvage
Organism: an organism or community that the file does not name
9 reactions and 2 genes.

reaction | equation | compartment | EC | gene rule | PMID
ATP:thymidine 5'-phosphotransferase | ATP + Thymidine → H+ + ADP + dTMP | cytosol | 2.7.1.145, 2.7.1.21 | CP102263_1_1406 | -
TMDSf | 5-10-Methylenetetrahydrofolate + dUMP + FMNH2 ⇌ H+ + FMN + Tetrahydrofolate + dTMP | cytosol | 2.1.1.45 | CP102263_1_3720 | -
Cytidine aminohydrolase | H+ + H2O + Cytidine → NH3 + Uridine | cytosol | 3.5.4.5 | - | -
Deoxycytidine aminohydrolase | H+ + H2O + Deoxycytidine → NH3 + Deoxyuridine | cytosol | 3.5.4.5 | - | -
ATP:deoxyuridine 5'-phosphotransferase | ATP + Deoxyuridine → H+ + ADP + dUMP | cytosol | 2.7.1.145, 2.7.1.21 | CP102263_1_1406 | -
5,10-Methylenetetrahydrofolate:dUMP C-methyltransferase | 5-10-Methylenetetrahydrofolate + dUMP → Dihydrofolate + dTMP | cytosol | 2.1.1.45 | CP102263_1_3720 | -
ATP:deoxynucleoside 5'-phosphotransferase | ATP + Deoxynucleoside ⇌ ADP + Deoxynucleoside 5'-phosphate | cytosol | 2.7.1.145, 2.7.1.21 | CP102263_1_1406 | -
5'-deoxy-5-fluorocytidine aminohydrolase | H+ + H2O + 5'-Deoxy-5-fluorocytidine → NH3 + Doxifluridine | cytosol | 3.5.4.5 | - | -
ATP:5-fluorodeoxyuridine 5'-phosphotransferase | ATP + Floxuridine → ADP + 5-Fluorodeoxyuridine monophosphate | cytosol | 2.7.1.145, 2.7.1.21 | CP102263_1_1406 | -

Genes: CP102263_1_1406, CP102263_1_3720